One subsystem of AGORA2 Escherichia coli PA42, a genome-scale metabolic model of Escherichia coli PA42, version 2.01: 5 reactions and 6 genes.

- L-Arogenate + NAD+ <=> CO2 + NADH + L-tyrosine in the cytosol. Arogenate dehydrogenase (NAD+) (EC 1.3.1.43), encoded by 1005510.3.3581_10_23.peg.
- S-Adenosyl-L-methionine + NADPH + L-tyrosine <=> 5-Deoxyadenosine + H+ + Iminoglycine + L-methionine + NADP+ + p-Cresol in the cytosol. 2-iminoacetate synthase, encoded by 1005510.3.5078.peg.
- 2-Oxoglutarate + L-tyrosine <=> 3-(4-hydroxyphenyl)pyruvate + L-glutamate in the cytosol. Tyrosine Transaminase (EC 2.6.1.1, 2.6.1.5, 2.6.1.57, 2.6.1.9), encoded by 1005510.3.1313_16_21.peg or 1005510.3.1313_16_21.peg or 1005510.3.2918_20.peg or 1005510.3.5149_16.peg.
- NAD+ + Prephenate => 3-(4-hydroxyphenyl)pyruvate + CO2 + NADH in the cytosol. prephenate dehydrogenase (EC 1.3.1.12), encoded by 1005510.3.3581_10_23.peg.
- NADP+ + Prephenate => 3-(4-hydroxyphenyl)pyruvate + CO2 + NADPH in the cytosol. PrephenateNADP+ oxidoreductase(decarboxylating) (EC 1.3.1.13), encoded by ECPA42_RS08385.

Subsystem: Tyrosine metabolism